Pentose and glucuronate interconversions in an organism or community that the file does not name
Subsystem of S47_minglc_871_04-11-2021 (andreas-wagner-uzh/community-assembly-2022), a genome-scale metabolic model of an organism or community that the file does not name. It holds 8 reactions.
The model file names no subsystems; reactions are grouped by the subsystem or pathway that their identifiers have in BiGG, VMH, KEGG or MetaCyc, so a group may be only a fragment of its pathway.

1. L-Gulonate:NADP+ 6-oxidoreductase
   NADP + Gulonate ⇌ NADPH + H+ + glcur  (cytosol)

2. D-Ribitol-5-phosphate:NADP+ 2-oxidoreductase
   NADP + Ribitol 5-phosphate ⇌ NADPH + H+ + ru5p-D  (cytosol)

3. D-Ribitol-5-phosphate:NAD+ 2-oxidoreductase
   NAD + Ribitol 5-phosphate ⇌ NADH + H+ + ru5p-D  (cytosol)

4. 2,5-dioxopentanoate:NADP+ 5-oxidoreductase
   H2O + NADP + 2,5-Dioxopentanoate ⇌ NADPH + 2-Oxoglutarate + H+  (cytosol)

5. D-Xylonate hydro-lyase
   D-Xylonate ⇌ H2O + 2-Dehydro-3-deoxy-L-pentonate  (cytosol)

6. Xylitol:NADP+ oxidoreductase
   NADP + Xylitol ⇌ NADPH + H+ + xyl-D  (cytosol)

7. 3-Dehydro-L-gulonate:NAD+ 2-oxidoreductase
   NAD + 3dhguln ⇌ NADH + H+ + 23doguln  (cytosol)

8. L-Arabitol:NAD+ 1-oxidoreductase
   NAD + L-Lyxitol ⇌ NADH + H+ + arab-L  (cytosol)